Starch and sucrose metabolism in Escherichia coli KTE44
Subsystem of AGORA2 Escherichia coli KTE44, a genome-scale metabolic model of Escherichia coli KTE44, version 2.01. It holds 27 reactions and 31 genes.

reaction | equation | compartment | EC | gene rule | PMID
1,4-beta-D-Glucan glucohydrolase | cellobiose + H2O => 2 D-glucose | cytosol | 3.2.1.21 | WP_000871504.1 | -
beta-glucosidase (methyl-alpha-D-glucoside) | H2O + alpha-Methyl-D-glucoside <=> D-glucose + methanol | cytosol | 3.2.1.21 | WP_000871504.1 | -
beta-glucosidase | H2O + beta-Methylglucoside <=> D-glucose + methanol | cytosol | 3.2.1.21 | WP_000871504.1 | -
Maltose phosphorylase | Maltose + phosphate <=> beta D-Glucose 1-phosphate + D-glucose | cytosol | 2.4.1.8 | WGI_RS14750 and WGI_RS14750 | -
alpha,alpha-Trehalose:orthophosphate beta-D-glucosyltransferase | phosphate + Trehalose <=> beta D-Glucose 1-phosphate + D-glucose | cytosol | 2.4.1.64 | WGI_RS14750 and WGI_RS14750 | -
Sucrose:sucrose 1F-beta-D-fructosyltransferase | 2 Sucrose <=> 1F-beta-D-Fructosylsucrose + D-glucose | cytosol | - | WGI_RS17095 or WP_001307697.1 | -
beta-glucoside kinase, cellobiose kinase | ATP + cellobiose => 6-Phospho-beta-D-glucosyl-(1,4)-D-glucose + ADP + H+ | cytosol | - | WP_001116592.1 or WGI_RS16005 | -
glycogen synthase (ADPGlc) | ADP alpha-D-glucoside(2-) => ADP + Glycogen + H+ | cytosol | 2.4.1.21 | WGI_RS02645 | -
glycogen phosphorylase | Glycogen + phosphate => D-Glucose 1-phosphate | cytosol | - | (WP_000081909.1 or WGI_RS02695) or (WGI_RS02650 or WP_000993449.1) | -
3 phospho D glyceroyl phosphate alpha D glucose 1 phosphate 6 phosphotransferase | 3-Phospho-D-glyceroyl phosphate + D-Glucose 1-phosphate => 3-Phospho-D-glycerate + Alpha-D-Glucose 1,6-bisphosphate | cytosol | - | WGI_RS00270 | -
D Glucose 1 phosphate D glucose 1 phosphate 6 phosphotransferase irreversible | 2 D-Glucose 1-phosphate + H+ => Alpha-D-Glucose 1,6-bisphosphate + D-glucose | cytosol | - | WP_000037562.1 | -
Maltodextrin phosphorylase (maltopentaose) | maltopentaose + phosphate <=> D-Glucose 1-phosphate + Maltotetraose | cytosol | 2.4.1.1 | WP_000081909.1 or WGI_RS02695 | -
Maltodextrin phosphorylase (maltohexaose) | Maltohexaose + phosphate <=> D-Glucose 1-phosphate + maltopentaose | cytosol | 2.4.1.1 | WP_000081909.1 or WGI_RS02695 | -
Maltodextrin phosphorylase (maltoheptaose) | maltoheptaose + phosphate <=> D-Glucose 1-phosphate + Maltohexaose | cytosol | 2.4.1.1 | WGI_RS02695 or WP_000081909.1 | -
Amylomaltase (maltohexaose) | Maltose + Maltohexaose => D-glucose + maltoheptaose | cytosol | 2.4.1.25 | WGI_RS02700 | -
Amylomaltase (maltopentaose) | Maltose + maltopentaose => D-glucose + Maltohexaose | cytosol | 2.4.1.25 | WGI_RS02700 | -
Amylomaltase (maltotetraose) | Maltose + Maltotetraose => D-glucose + maltopentaose | cytosol | 2.4.1.25 | WGI_RS02700 | -
maltose-6-phosphate hydrolase | H2O + Maltose 6-phosphate => D-Glucose 6-phosphate + D-glucose | cytosol | 3.2.1.122 | - | -
alpha,alpha-trehalose-phosphate synthase (UDP-forming) | D-Glucose 6-phosphate + UDPglucose => H+ + alpha,alpha-Trehalose 6-phosphate + UDP | cytosol | 2.4.1.15 | WGI_RS11525 | -
trehalose-6-phosphate hydrolase | H2O + alpha,alpha-Trehalose 6-phosphate => D-Glucose 6-phosphate + D-glucose | cytosol | 3.2.1.93 | WGI_RS22770 | -
trehalose-phosphatase | H2O + alpha,alpha-Trehalose 6-phosphate => phosphate + Trehalose | cytosol | 3.1.3.12 | WP_001295645.1 or WGI_RS11520 | -
maltose trehalose isomerase | Trehalose <=> Maltose | cytosol | 5.4.99.16 | WGI_RS05440 or WP_000073261.1 | -
Amylomaltase (maltotriose) | Maltose + maltotriose => D-glucose + Maltotetraose | cytosol | 2.4.1.25 | WGI_RS02700 | -
Alpha-Glucosidase | H2O + Maltose => 2 D-glucose | cytosol | 3.2.1.20 | (WP_000380867.1 or WP_000695487.1) or WGI_RS19845 or WGI_RS18385 | -
maltose O-acetyltransferase | Acetyl-CoA + Maltose <=> Acetyl-maltose + CoA | cytosol | 2.3.1.79 | WGI_RS19570 or WP_000102564.1 | -
Alpha, Alpha-Trehalase | H2O + Trehalose => 2 D-glucose | cytosol | 3.2.1.28 | WP_000934216.1 or WGI_RS02215 or (WGI_RS12915 or WP_000945878.1) | -
UDPglucose Pyrophosphohydrolase | H2O + UDPglucose => D-Glucose 1-phosphate + 2 H+ + UMP | cytosol | 3.6.1.45, 3.6.1.8, 3.6.1.9 | WGI_RS19465 | -

Genes: WGI_RS02700, WP_000871504.1, WP_001116592.1, WGI_RS16005, WGI_RS00270, WP_000037562.1, WP_000081909.1, WGI_RS02695, WGI_RS02650, WP_000993449.1, WGI_RS02645, WP_000380867.1, WP_000695487.1, WGI_RS19845, WGI_RS18385, WGI_RS19570, WP_000102564.1, WGI_RS14750, WGI_RS05440, WP_000073261.1, WGI_RS17095, WP_001307697.1, WGI_RS22770, WP_001295645.1, WGI_RS11520, WGI_RS11525, WP_000934216.1, WGI_RS02215, WGI_RS12915, WP_000945878.1, WGI_RS19465